A KEGG organism pathway
Organism: Polynucleobacter sp. KF022 (Prokaryotes > Bacteria > Betaproteobacteria > Polynucleobacter)
The steps and any description are KEGG's general ones. This genome's genes are matched to them by orthology.
Only part of this genome's gene assignments is listed here. (part 4 of 5)

Further reactions:
Ubiquinone + NADH + H+ => Ubiquinol + NAD+. Ubiquinone + NADH + H+ + 4 H+ <=> Ubiquinol + NAD+ + 4 H+ (R11945, EC 7.1.1.2). Catalysed by NADH-quinone oxidoreductase subunit A: nuoA (PKF022_10380); NADH-quinone oxidoreductase subunit B: nuoB1 (PKF022_10370); NADH-quinone oxidoreductase subunit C: nuoC (PKF022_10360); NADH-quinone oxidoreductase subunit D: nuoD (PKF022_10350); NADH-quinone oxidoreductase subunit E: nuoE (PKF022_10340); NADH-quinone oxidoreductase subunit F: nuoF (PKF022_10330); NADH-quinone oxidoreductase subunit G: nuoG (PKF022_10320); NADH-quinone oxidoreductase subunit H: nuoH (PKF022_10310); NADH-quinone oxidoreductase subunit I: nuoI (PKF022_10300); NADH-quinone oxidoreductase subunit J: nuoJ (PKF022_10290); NADH-quinone oxidoreductase subunit K: nuoK (PKF022_10280); NADH-quinone oxidoreductase subunit L: nuoL (PKF022_10270); NADH-quinone oxidoreductase subunit M: nuoM (PKF022_10260); NADH-quinone oxidoreductase subunit N: nuoN (PKF022_10250).
D-Ribose 5-phosphate <=> 5-Phospho-alpha-D-ribose 1-diphosphate. ATP + D-Ribose 5-phosphate <=> AMP + 5-Phospho-alpha-D-ribose 1-diphosphate (R01049, EC 2.7.6.1). Catalysed by ribose-phosphate pyrophosphokinase: prsA (PKF022_17200).
Thiosulfate <=> Sulfate. Thiosulfate + 5 H2O + 8 Ferricytochrome c <=> 2 Sulfate + 8 Ferrocytochrome c + 10 H+ (R10151). Catalysed by sulfane dehydrogenase subunit SoxC: soxC (PKF022_08270); sulfur-oxidizing protein SoxZ: soxZ (PKF022_08300).
Hydrogen sulfide <=> Sulfur. Hydrogen sulfide + 2 Ferricytochrome c <=> Sulfur + 2 Ferrocytochrome c + 2 H+ (R09499, EC 1.8.2.3). Catalysed by sulfide dehydrogenase [flavocytochrome c] flavoprotein chain: fccB-2 (PKF022_11550).
2-Oxoadipate <=> Glutaryl-CoA. 2-Oxoadipate + CoA + NAD+ <=> Glutaryl-CoA + CO2 + NADH + H+ (R01933, EC 1.2.1.-). Catalysed by dihydrolipoyl dehydrogenase: lpd, odhL; 2-oxoglutarate dehydrogenase E2 component (dihydrolipoamide succinyltransferase): sucB.
Malonyl-[acyl-carrier protein] + Hexadecanoyl-[acp] <=> 3-Oxostearoyl-[acp]. Hexadecanoyl-[acp] + Malonyl-[acyl-carrier protein] <=> 3-Oxostearoyl-[acp] + Acyl-carrier protein + CO2 (R07762, EC 2.3.1.179). Catalysed by 3-oxoacyl-[acyl-carrier-protein] synthase II: fabF.
3-Oxostearoyl-[acp] <=> (3R)-3-Hydroxyoctadecanoyl-[acyl-carrier protein]. 3-Oxostearoyl-[acp] + NADPH + H+ <=> (3R)-3-Hydroxyoctadecanoyl-[acyl-carrier protein] + NADP+ (R07763, EC 1.1.1.100). Catalysed by 3-oxoacyl-[acyl-carrier protein] reductase: PKF022_02200.
(3R)-3-Hydroxyoctadecanoyl-[acyl-carrier protein] <=> (2E)-Octadecenoyl-[acp]. (3R)-3-Hydroxyoctadecanoyl-[acyl-carrier protein] <=> (2E)-Octadecenoyl-[acp] + H2O (R07764, EC 2.3.1.-, 4.2.1.-). Catalysed by 3-hydroxyacyl-[acyl-carrier-protein] dehydratase: fabZ.
(2E)-Octadecenoyl-[acp] <=> Octadecanoyl-[acyl-carrier protein]. (2E)-Octadecenoyl-[acp] + NADH + H+ <=> Octadecanoyl-[acyl-carrier protein] + NAD+ (R07765, EC 1.3.1.9). Catalysed by enoyl-[acyl-carrier protein] reductase I: fabI.
CoA <=> Acyl-carrier protein. CoA + Apo-[acyl-carrier protein] <=> Adenosine 3',5'-bisphosphate + Acyl-carrier protein (R01625, EC 2.7.8.7). Catalysed by holo-[acyl-carrier protein] synthase: acpS (PKF022_04440).
Acetoacetyl-CoA <=> (S)-3-Hydroxybutanoyl-CoA. (S)-3-Hydroxybutanoyl-CoA + NADP+ <=> Acetoacetyl-CoA + NADPH + H+ (R01976, EC 1.1.1.157). Catalysed by 3-hydroxybutyryl-CoA dehydrogenase: hbdA.
Poly-beta-hydroxybutyrate <=> (R)-3-((R)-3-Hydroxybutanoyloxy)butanoate. Poly-beta-hydroxybutyrate + H2O <=> Poly[(R)-3-hydroxybutanoate]x + (R)-3-((R)-3-Hydroxybutanoyloxy)butanoate (R05118, EC 3.1.1.75). Catalysed by poly(3-hydroxybutyrate) depolymerase: phaZ (PKF022_04850).
L-Glutamate <=> L-Glutamine. L-Glutamine + H2O <=> L-Glutamate + Ammonia (R00256, EC 6.3.5.5). Catalysed by carbamoyl-phosphate synthase large subunit: carB; carbamoyl-phosphate synthase small subunit: carA.
L-Glutamate <=> D-Glutamate (R00260, EC 5.1.1.3). Catalysed by glutamate racemase: murI (PKF022_10930).
2-Oxoglutarate <=> L-Glutamate. 2 L-Glutamate + NADP+ <=> L-Glutamine + 2-Oxoglutarate + NADPH + H+ (R00114, EC 1.4.1.13). Catalysed by glutamate synthase (NADPH) large chain: glt1; glutamate synthase (NADPH) small chain: gltD.
Glyoxylate <=> Glycolate. Glycolate + Acceptor <=> Glyoxylate + Reduced acceptor (R00476, EC 1.1.99.14). Catalysed by glycolate dehydrogenase FAD-linked subunit: glcD; glycolate dehydrogenase FAD-binding subunit: glcE; glycolate dehydrogenase iron-sulfur subunit: glcF.
Hydroxypyruvate <=> 2-Hydroxy-3-oxopropanoate (R01394, EC 5.3.1.22). Catalysed by hydroxypyruvate isomerase: hyi (PKF022_09670).
Pyruvate <=> (S)-Lactate. (S)-Lactate + 2 Ferricytochrome c <=> Pyruvate + 2 Ferrocytochrome c + 2 H+ (R00196, EC 1.1.2.3). Catalysed by L-lactate dehydrogenase (cytochrome): lldD_1 (PKF022_06450), lldD_2 (PKF022_14750).
Acetate <=> Acetyl adenylate. ATP + Acetate <=> Diphosphate + Acetyl adenylate (R00316, EC 6.2.1.1). Catalysed by acetyl-CoA synthetase: acsA.
Acetyl adenylate <=> Acetyl-CoA. Acetyl adenylate + CoA <=> AMP + Acetyl-CoA (R00236, EC 6.2.1.1). Catalysed by acetyl-CoA synthetase: acsA.
Pyruvate <=> Acetyl-CoA. Pyruvate + CoA + NAD+ <=> Acetyl-CoA + CO2 + NADH + H+ (R00209, EC 1.2.1.104). Catalysed by pyruvate dehydrogenase E1 component: pdhA (PKF022_07660); dihydrolipoyl dehydrogenase: lpd, odhL; pyruvate dehydrogenase E2 component (dihydrolipoyllysine-residue acetyltransferase): pdhB (PKF022_07670).
D-Alanine <=> D-Alanyl-D-alanine. ATP + 2 D-Alanine <=> ADP + Orthophosphate + D-Alanyl-D-alanine (R01150, EC 6.3.2.4). Catalysed by D-alanine-D-alanine ligase: ddl (PKF022_01710).
Pyruvate <=> Mercaptopyruvate. Mercaptopyruvate + Thioredoxin <=> Hydrogen sulfide + Pyruvate + Thioredoxin disulfide (R03105, EC 2.8.1.2). Catalysed by thiosulfate/3-mercaptopyruvate sulfurtransferase: PKF022_08200.
L-Cysteine + [Enzyme]-cysteine <=> [Enzyme]-S-sulfanylcysteine. [Enzyme]-cysteine + L-Cysteine <=> [Enzyme]-S-sulfanylcysteine + L-Alanine (R07460, EC 2.8.1.7). Catalysed by cysteine desulfurase: iscS (PKF022_04890).
Taurine <=> Sulfoacetaldehyde. Taurine + H2O + 2 Ferricytochrome c <=> Sulfoacetaldehyde + Ammonia + 2 Ferrocytochrome c + 2 H+ (R01685, EC 1.4.2.-). Catalysed by taurine dehydrogenase small subunit: PKF022_11110; taurine dehydrogenase large subunit: tauD (PKF022_11120).
Phosphoenolpyruvate <=> Pyruvate. Nucleoside triphosphate + Pyruvate <=> NDP + Phosphoenolpyruvate (R02320, EC 2.7.1.40). Catalysed by pyruvate kinase: pykA.
Oxaloacetate <=> L-Aspartate. L-Aspartate + H2O + Oxygen <=> Oxaloacetate + Ammonia + Hydrogen peroxide (R00357, EC 1.4.3.16). Catalysed by L-aspartate oxidase: nadB.
Oxaloacetate <=> Pyruvate. Oxaloacetate + 2 Sodium cation <=> Pyruvate + CO2 + 2 Sodium cation (R12212, EC 7.2.4.2). Catalysed by oxaloacetate decarboxylase (Na+ extruding) subunit alpha: PKF022_05170.
2-Oxoglutarate <=> Succinyl-CoA. 2-Oxoglutarate + CoA + NAD+ <=> Succinyl-CoA + CO2 + NADH + H+ (R08549, EC 1.2.1.105). Catalysed by 2-oxoglutarate dehydrogenase E1 component: sucA; dihydrolipoyl dehydrogenase: lpd, odhL; 2-oxoglutarate dehydrogenase E2 component (dihydrolipoamide succinyltransferase): sucB.
(3S)-Citramalyl-CoA <=> (S)-2-Methylmalate. Succinyl-CoA + (S)-2-Methylmalate <=> Succinate + (3S)-Citramalyl-CoA (R03154, EC 2.8.3.22). Catalysed by itaconate CoA-transferase: PKF022_06300.
2-Methylprop-2-enoyl-CoA <=> (S)-3-Hydroxyisobutyryl-CoA. 2-Methylprop-2-enoyl-CoA + H2O <=> (S)-3-Hydroxyisobutyryl-CoA (R04224, EC 4.2.1.17). Catalysed by enoyl-CoA hydratase: paaF.
(S)-3-Hydroxyisobutyrate <=> (S)-Methylmalonate semialdehyde. (S)-3-Hydroxyisobutyrate + NAD+ <=> (S)-Methylmalonate semialdehyde + NADH + H+ (R05066, EC 1.1.1.31). Catalysed by 3-hydroxyisobutyrate dehydrogenase: mmsB (PKF022_06680).
(S)-Methylmalonate semialdehyde <=> Propanoyl-CoA. (S)-Methylmalonate semialdehyde + CoA + NAD+ <=> Propanoyl-CoA + CO2 + NADH + H+ (R00935, EC 1.2.1.27). Catalysed by malonate-semialdehyde dehydrogenase (acetylating) / methylmalonate-semialdehyde dehydrogenase: mmsA.
Itaconate <=> Itaconyl-CoA. ATP + Itaconate + CoA <=> ADP + Orthophosphate + Itaconyl-CoA (R02404, EC 6.2.1.5). Catalysed by succinyl-CoA synthetase alpha subunit: sucD; succinyl-CoA synthetase beta subunit: sucC.
Itaconate <=> Itaconyl-CoA. Succinyl-CoA + Itaconate <=> Succinate + Itaconyl-CoA (R02407, EC 2.8.3.-). Catalysed by itaconate CoA-transferase: PKF022_06300.
GTP <=> Guanosine 3'-diphosphate 5'-triphosphate. ATP + GTP <=> AMP + Guanosine 3'-diphosphate 5'-triphosphate (R00429, EC 2.7.6.5). Catalysed by GTP pyrophosphokinase: relA (PKF022_08530).
GDP <=> GTP. GTP + Pyruvate <=> GDP + Phosphoenolpyruvate (R00430, EC 2.7.1.40). Catalysed by pyruvate kinase: pykA.
Xanthosine 5'-phosphate <=> Xanthosine. Xanthosine 5'-phosphate + H2O <=> Xanthosine + Orthophosphate (R02719, EC 3.1.3.5). Catalysed by 5'/3'-nucleotidase: surE.
Deoxyguanosine <=> dGMP. dGMP + H2O <=> Deoxyguanosine + Orthophosphate (R01968, EC 3.1.3.5). Catalysed by 5'/3'-nucleotidase: surE.
Dihydrofolate <=> Folate. Dihydrofolate + NAD+ <=> Folate + NADH + H+ (R02235, EC 1.5.1.3). Catalysed by dihydrofolate reductase: folA.
Folate <=> Tetrahydrofolate. Tetrahydrofolate + 2 NAD+ <=> Folate + 2 NADH + 2 H+ (R00937, EC 1.5.1.3). Catalysed by dihydrofolate reductase: folA.
Tetrahydrofolate <=> 10-Formyltetrahydrofolate. 10-Formyltetrahydrofolate + H2O <=> Formate + Tetrahydrofolate (R00944, EC 3.5.1.10). Catalysed by formyltetrahydrofolate deformylase: purU (PKF022_11010).
Tetrahydrofolate <=> 5,10-Methenyltetrahydrofolate. 5'-Phosphoribosylglycinamide + 5,10-Methenyltetrahydrofolate + H2O <=> 5'-Phosphoribosyl-N-formylglycinamide + Tetrahydrofolate (R04326, EC 2.1.2.2). Catalysed by phosphoribosylglycinamide formyltransferase 1: purN.
Folate <=> Tetrahydrofolate. Tetrahydrofolate + 2 NADP+ <=> Folate + 2 NADPH + 2 H+ (R00940, EC 1.5.1.3). Catalysed by dihydrofolate reductase: folA.
Dihydrofolate <=> Folate. Dihydrofolate + NADP+ <=> Folate + NADPH + H+ (R02236, EC 1.5.1.3). Catalysed by dihydrofolate reductase: folA.
Thiosulfate <=> Sulfite. Thiosulfate + Cyanide ion <=> Sulfite + Thiocyanate (R01931, EC 2.8.1.1). Catalysed by thiosulfate/3-mercaptopyruvate sulfurtransferase: PKF022_08200.
P1,P4-Bis(5'-adenosyl)tetraphosphate <=> ADP. P1,P4-Bis(5'-adenosyl)tetraphosphate + H2O <=> 2 ADP (R00125, EC 3.6.1.41). Catalysed by bis(5'-nucleosyl)-tetraphosphatase (symmetrical): apaH (PKF022_02460).
Adenosine <=> Adenine. Adenosine + Orthophosphate <=> Adenine + alpha-D-Ribose 1-phosphate (R01561, EC 2.4.2.1). Catalysed by purine-nucleoside/S-methyl-5'-thioadenosine phosphorylase / adenosine deaminase: PKF022_09390.
AMP <=> Adenine. AMP + Diphosphate <=> Adenine + 5-Phospho-alpha-D-ribose 1-diphosphate (R00190, EC 2.4.2.7). Catalysed by adenine phosphoribosyltransferase: apt (PKF022_09010).
dATP <=> dADP. dATP + Pyruvate <=> dADP + Phosphoenolpyruvate (R01138, EC 2.7.1.40). Catalysed by pyruvate kinase: pykA.
dADP <=> dAMP. ATP + dAMP <=> ADP + dADP (R01547, EC 2.7.4.3). Catalysed by adenylate kinase: adk.
dAMP <=> Deoxyadenosine. dAMP + H2O <=> Deoxyadenosine + Orthophosphate (R02088, EC 3.1.3.5). Catalysed by 5'/3'-nucleotidase: surE.
1-(5'-Phosphoribosyl)-5-amino-4-imidazolecarboxamide <=> 5-Amino-4-imidazolecarboxyamide. 1-(5'-Phosphoribosyl)-5-amino-4-imidazolecarboxamide + Diphosphate <=> 5-Amino-4-imidazolecarboxyamide + 5-Phospho-alpha-D-ribose 1-diphosphate (R04378, EC 2.4.2.7). Catalysed by adenine phosphoribosyltransferase: apt.
Dimethylallyl diphosphate <=> tRNA containing 6-isopentenyladenosine. Dimethylallyl diphosphate + tRNA adenine <=> Diphosphate + tRNA containing 6-isopentenyladenosine (R01122, EC 2.5.1.75). Catalysed by tRNA dimethylallyltransferase: miaA (PKF022_15710).
D-Fructose 1-phosphate <=> Glycerone phosphate. D-Fructose 1-phosphate <=> Glycerone phosphate + D-Glyceraldehyde (R02568, EC 4.1.2.13). Catalysed by fructose-bisphosphate aldolase, class II: cbbA.
CTP <=> CMP. CTP + H2O <=> CMP + Diphosphate (R00515, EC 3.6.1.-). Catalysed by nucleoside triphosphate pyrophosphatase: PKF022_12860.
CMP <=> Cytidine. CMP + H2O <=> Cytidine + Orthophosphate (R00511, EC 3.1.3.5). Catalysed by 5'/3'-nucleotidase: surE.
CDP <=> CMP. ATP + CMP <=> ADP + CDP (R00512, EC 2.7.4.25). Catalysed by CMP/dCMP kinase: cmk (PKF022_13690).
dCTP <=> dUTP. dCTP + H2O <=> dUTP + Ammonia (R02325, EC 3.5.4.13). Catalysed by dCTP deaminase: dcd (PKF022_12530).
dUDP <=> dUMP. ATP + dUMP <=> ADP + dUDP (R02098, EC 2.7.4.9). Catalysed by dTMP kinase: tmk.
L-Serine <=> 5,10-Methylenetetrahydromethanopterin. L-Serine + 5,6,7,8-Tetrahydromethanopterin <=> 5,10-Methylenetetrahydromethanopterin + Glycine + H2O (R09099, EC 2.1.2.1). Catalysed by glycine hydroxymethyltransferase: glyA1.
Chitobiose <=> N-Acetyl-D-glucosamine. Chitobiose + H2O <=> 2 N-Acetyl-D-glucosamine (R00022, EC 3.2.1.52). Catalysed by beta-N-acetylhexosaminidase: nagZ (PKF022_04450).
Uroporphyrinogen I <=> Coproporphyrinogen I. Uroporphyrinogen I <=> Coproporphyrinogen I + 4 CO2 (R04972, EC 4.1.1.37). Catalysed by uroporphyrinogen decarboxylase: hemE.
Heme <=> Heme O. Heme + H2O + trans,trans-Farnesyl diphosphate <=> Heme O + Diphosphate (R07411, EC 2.5.1.141). Catalysed by heme o synthase: ctaB (PKF022_17310).
Heme O <=> Heme A. Heme O + H2O + 2 Acceptor <=> Heme A + 2 Reduced acceptor (R07412, EC 1.17.99.9). Catalysed by heme a synthase: PKF022_17320.
Hydroxyproline <=> L-1-Pyrroline-3-hydroxy-5-carboxylate. Hydroxyproline + NAD+ <=> L-1-Pyrroline-3-hydroxy-5-carboxylate + NADH + H+ (R03291, EC 1.5.1.2). Catalysed by pyrroline-5-carboxylate reductase: proC.
Hydroxyproline <=> L-1-Pyrroline-3-hydroxy-5-carboxylate. Hydroxyproline + NADP+ <=> L-1-Pyrroline-3-hydroxy-5-carboxylate + NADPH + H+ (R03293, EC 1.5.1.2). Catalysed by pyrroline-5-carboxylate reductase: proC.
alpha-D-Ribose 1-phosphate <=> D-Ribose 5-phosphate (R01057, EC 5.4.2.2). Catalysed by phosphomannomutase / phosphoglucomutase: pgm.
UMP <=> UTP. UTP + H2O <=> UMP + Diphosphate (R00662, EC 3.6.1.-). Catalysed by nucleoside triphosphate pyrophosphatase: PKF022_12860.
UMP <=> Uridine. UMP + H2O <=> Uridine + Orthophosphate (R00963, EC 3.1.3.5). Catalysed by 5'/3'-nucleotidase: surE.
UMP <=> Uracil. UMP + Diphosphate <=> Uracil + 5-Phospho-alpha-D-ribose 1-diphosphate (R00966, EC 2.4.2.9). Catalysed by pyrimidine operon attenuation protein / uracil phosphoribosyltransferase: pyrR (PKF022_02510).
Thiamin diphosphate <=> Thiamin monophosphate. Thiamin diphosphate + H2O <=> Thiamin monophosphate + Orthophosphate (R00615, EC 3.6.1.-). Catalysed by ribosome biogenesis GTPase / thiamine phosphate phosphatase: rsgA.
Thiamin diphosphate <=> Thiamin triphosphate. Thiamin diphosphate + ADP <=> Thiamin triphosphate + AMP (R11319, EC 2.7.4.3). Catalysed by adenylate kinase: adk.
Inositol 1-phosphate <=> myo-Inositol. Inositol 1-phosphate + H2O <=> myo-Inositol + Orthophosphate (R01185, EC 3.1.3.25). Catalysed by myo-inositol-1(or 4)-monophosphatase: suhB.
2-Polyprenyl-6-methoxy-1,4-benzoquinone <=> 2-Polyprenyl-3-methyl-6-methoxy-1,4-benzoquinone. 2-Polyprenyl-6-methoxy-1,4-benzoquinone + S-Adenosyl-L-methionine <=> 2-Polyprenyl-3-methyl-6-methoxy-1,4-benzoquinone + S-Adenosyl-L-homocysteine (R08774). Catalysed by demethylmenaquinone methyltransferase / 2-methoxy-6-polyprenyl-1,4-benzoquinol methylase: ubiE.
meso-2,6-Diaminoheptanedioate <=> UDP-N-acetylmuramoyl-L-alanyl-gamma-D-glutamyl-meso-2,6-diaminopimelate. ATP + UDP-N-acetylmuramoyl-L-alanyl-D-glutamate + meso-2,6-Diaminoheptanedioate <=> ADP + Orthophosphate + UDP-N-acetylmuramoyl-L-alanyl-gamma-D-glutamyl-meso-2,6-diaminopimelate (R02788, EC 6.3.2.13). Catalysed by UDP-N-acetylmuramoyl-L-alanyl-D-glutamate--2,6-diaminopimelate ligase: murE (PKF022_01640).
UDP-N-acetylmuramoyl-L-alanyl-gamma-D-glutamyl-meso-2,6-diaminopimelate <=> UDP-N-acetylmuramoyl-L-alanyl-D-glutamyl-6-carboxy-L-lysyl-D-alanyl-D-alanine. ATP + UDP-N-acetylmuramoyl-L-alanyl-gamma-D-glutamyl-meso-2,6-diaminopimelate + D-Alanyl-D-alanine <=> ADP + Orthophosphate + UDP-N-acetylmuramoyl-L-alanyl-D-glutamyl-6-carboxy-L-lysyl-D-alanyl-D-alanine (R04617, EC 6.3.2.10). Catalysed by UDP-N-acetylmuramoyl-tripeptide--D-alanyl-D-alanine ligase: murF (PKF022_01650).
UDP-N-acetylmuramoyl-L-alanyl-D-glutamyl-6-carboxy-L-lysyl-D-alanyl-D-alanine <=> Undecaprenyl-diphospho-N-acetylmuramoyl-L-alanyl-D-glutamyl-meso-2,6-diaminopimeloyl-D-alanyl-D-alanine. UDP-N-acetylmuramoyl-L-alanyl-D-glutamyl-6-carboxy-L-lysyl-D-alanyl-D-alanine + di-trans,poly-cis-Undecaprenyl phosphate <=> UMP + Undecaprenyl-diphospho-N-acetylmuramoyl-L-alanyl-D-glutamyl-meso-2,6-diaminopimeloyl-D-alanyl-D-alanine (R05630, EC 2.7.8.13). Catalysed by phospho-N-acetylmuramoyl-pentapeptide-transferase: mraY (PKF022_01660).
Undecaprenyl-diphospho-N-acetylmuramoyl-L-alanyl-D-glutamyl-meso-2,6-diaminopimeloyl-D-alanyl-D-alanine <=> Undecaprenyl-diphospho-N-acetylmuramoyl-(N-acetylglucosamine)-L-alanyl-D-glutamyl-meso-2,6-diaminopimeloyl-D-alanyl-D-alanine. Undecaprenyl-diphospho-N-acetylmuramoyl-L-alanyl-D-glutamyl-meso-2,6-diaminopimeloyl-D-alanyl-D-alanine + UDP-N-acetyl-alpha-D-glucosamine <=> Undecaprenyl-diphospho-N-acetylmuramoyl-(N-acetylglucosamine)-L-alanyl-D-glutamyl-meso-2,6-diaminopimeloyl-D-alanyl-D-alanine + UDP (R05032, EC 2.4.1.227). Catalysed by UDP-N-acetylglucosamine--N-acetylmuramyl-(pentapeptide) pyrophosphoryl-undecaprenol N-acetylglucosamine transferase: murG (PKF022_01690).
O-Succinyl-L-homoserine <=> L-Homocysteine. O-Succinyl-L-homoserine + Hydrogen sulfide <=> L-Homocysteine + Succinate (R01288, EC 2.5.1.-). Catalysed by O-succinylhomoserine sulfhydrylase: metZ (PKF022_08110).
Nicotinate D-ribonucleotide <=> Nicotinate D-ribonucleoside. Nicotinate D-ribonucleotide + H2O <=> Nicotinate D-ribonucleoside + Orthophosphate (R03346, EC 3.1.3.5). Catalysed by 5'/3'-nucleotidase: surE.
NAD+ <=> NADP+. ATP + NAD+ <=> ADP + NADP+ (R00104, EC 2.7.1.23). Catalysed by NAD+ kinase: nadK (PKF022_15840).
NAD+ <=> NADP+. NADPH + NAD+ + H+ <=> NADP+ + NADH + H+ (R13176, EC 7.1.1.1). Catalysed by proton-translocating NAD(P)+ transhydrogenase subunit alpha: pntAA (PKF022_16080), pntAB (PKF022_16090); proton-translocating NAD(P)+ transhydrogenase subunit beta: pntB (PKF022_16100).
dGDP <=> dGTP. dGTP + Pyruvate <=> dGDP + Phosphoenolpyruvate (R01858, EC 2.7.1.40). Catalysed by pyruvate kinase: pykA.
dGDP <=> dGMP. ATP + dGMP <=> ADP + dGDP (R02090, EC 2.7.4.8). Catalysed by guanylate kinase: gmk.
dCDP <=> dCMP. ATP + dCMP <=> ADP + dCDP (R01665, EC 2.7.4.25). Catalysed by CMP/dCMP kinase: cmk.
L-Alanine <=> Pyruvate. L-Alanine + NAD+ + H2O <=> Pyruvate + Ammonia + NADH + H+ (R00396, EC 1.4.1.1). Catalysed by alanine dehydrogenase: ald (PKF022_12370).
Formate <=> CO2. Formate + NAD+ <=> H+ + CO2 + NADH (R00519, EC 1.17.1.9). Catalysed by formate dehydrogenase iron-sulfur subunit: fdhB (PKF022_06210); formate dehydrogenase subunit gamma: fdhC (PKF022_06230); formate dehydrogenase beta subunit: PKF022_10860.
Formyl-CoA <=> Oxalyl-CoA. Oxalyl-CoA <=> Formyl-CoA + CO2 (R01908, EC 4.1.1.8). Catalysed by oxalyl-CoA decarboxylase: oxc (PKF022_12640).
Formyl-CoA + Oxalate <=> Oxalyl-CoA + Formate. Formyl-CoA + Oxalate <=> Formate + Oxalyl-CoA (R07290, EC 2.8.3.16). Catalysed by formyl-CoA transferase: frc_1 (PKF022_12610), frc_2 (PKF022_12630).
Indole <=> L-Tryptophan. L-Serine + Indole <=> L-Tryptophan + H2O (R00674, EC 4.2.1.20). Catalysed by tryptophan synthase alpha chain: trpA.
Pyridoxal phosphate <=> Pyridoxamine phosphate. Pyridoxamine phosphate + H2O + Oxygen <=> Pyridoxal phosphate + Ammonia + Hydrogen peroxide (R00277, EC 1.4.3.5). Catalysed by pyridoxamine 5'-phosphate oxidase: pdxH.
dTTP <=> dTMP. dTTP + H2O <=> dTMP + Diphosphate (R11323, EC 3.6.1.-). Catalysed by nucleoside triphosphate pyrophosphatase: PKF022_12860.
Thymidine <=> dTMP. dTMP + H2O <=> Thymidine + Orthophosphate (R01569, EC 3.1.3.5). Catalysed by 5'/3'-nucleotidase: surE.
7,8-Diaminononanoate <=> 8-Amino-7-(carboxyamino)nonanoate. 7,8-Diaminononanoate + CO2 <=> 8-Amino-7-(carboxyamino)nonanoate (R12933, EC 6.3.3.3). Catalysed by dethiobiotin synthetase: bioD.
HCO3- <=> CO2. HCO3- + H+ <=> CO2 + H2O (R10092, EC 4.2.1.1). Catalysed by carbonic anhydrase: yadF (PKF022_18280).
4a-Hydroxytetrahydrobiopterin <=> Dihydrobiopterin. 4a-Hydroxytetrahydrobiopterin <=> Dihydrobiopterin + H2O (R04734, EC 4.2.1.96). Catalysed by 4a-hydroxytetrahydrobiopterin dehydratase: phhB (PKF022_04070).
Tetrahydrobiopterin <=> 7,8-Dihydrobiopterin. Tetrahydrobiopterin + NADP+ <=> 7,8-Dihydrobiopterin + NADPH + H+ (R11765, EC 1.5.1.3). Catalysed by dihydrofolate reductase: folA.
O-Acetyl-L-serine <=> S-Sulfo-L-cysteine. O-Acetyl-L-serine + Thiosulfate <=> S-Sulfo-L-cysteine + Acetate (R03132, EC 2.5.1.144). Catalysed by S-sulfo-L-cysteine synthase (O-acetyl-L-serine-dependent): cysM (PKF022_13570).
D-Galactaro-1,4-lactone <=> 5-Dehydro-4-deoxy-D-glucarate (R10847, EC 5.5.1.27). Catalysed by D-galactarolactone cycloisomerase: gci (PKF022_15050).
Molybdoenzyme molybdenum cofactor <=> Guanylyl molybdenum cofactor. Molybdoenzyme molybdenum cofactor + GTP <=> Guanylyl molybdenum cofactor + Diphosphate (R11581, EC 2.7.7.77). Catalysed by molybdenum cofactor guanylyltransferase: mobA (PKF022_04210).
Propanoate <=> Propanoyl-CoA. ATP + Propanoate + CoA <=> AMP + Diphosphate + Propanoyl-CoA (R00925, EC 6.2.1.1, 6.2.1.17). Catalysed by acetyl-CoA synthetase: acsA; propionyl-CoA synthetase: prpE (PKF022_10090).
Propanoate <=> Propanoyl phosphate. ATP + Propanoate <=> ADP + Propanoyl phosphate (R01353, EC 2.7.2.1). Catalysed by acetate kinase: ackA.
myo-Inositol 4-phosphate <=> myo-Inositol. myo-Inositol 4-phosphate + H2O <=> myo-Inositol + Orthophosphate (R01186, EC 3.1.3.25). Catalysed by myo-inositol-1(or 4)-monophosphatase: suhB.
sn-Glycerol 3-phosphate <=> Glycerone phosphate. sn-Glycerol 3-phosphate + NAD+ <=> Glycerone phosphate + NADH + H+ (R00842, EC 1.1.1.94). Catalysed by glycerol-3-phosphate dehydrogenase (NAD(P)+): gpsA (PKF022_17440).
sn-Glycerol 3-phosphate <=> Glycerone phosphate. sn-Glycerol 3-phosphate + NADP+ <=> Glycerone phosphate + NADPH + H+ (R00844, EC 1.1.1.94). Catalysed by glycerol-3-phosphate dehydrogenase (NAD(P)+): gpsA.
sn-Glycerol 3-phosphate <=> 1-Acyl-sn-glycerol 3-phosphate. Acyl phosphate + sn-Glycerol 3-phosphate <=> 1-Acyl-sn-glycerol 3-phosphate + Orthophosphate (R12241, EC 2.3.1.275). Catalysed by acyl phosphate:glycerol-3-phosphate acyltransferase: plsY (PKF022_03040).
Taurocholate <=> Cholic acid. Taurocholate + H2O <=> Cholic acid + Taurine (R02797, EC 3.5.1.24). Catalysed by choloylglycine hydrolase: PKF022_07060.
Glycocholate <=> Cholic acid. Glycocholate + H2O <=> Cholic acid + Glycine (R05835, EC 3.5.1.24). Catalysed by choloylglycine hydrolase: PKF022_07060.
CDP-diacylglycerol <=> Phosphatidylglycerophosphate. CDP-diacylglycerol + sn-Glycerol 3-phosphate <=> CMP + Phosphatidylglycerophosphate (R01801, EC 2.7.8.5). Catalysed by CDP-diacylglycerol---glycerol-3-phosphate 3-phosphatidyltransferase: pgsA (PKF022_04500).
Cardiolipin <=> Phosphatidylglycerol. 2 Phosphatidylglycerol <=> Cardiolipin + Glycerol (R07390, EC 2.7.8.-). Catalysed by cardiolipin synthase A/B: clsA (PKF022_06290).
D-Glucose 6-phosphate <=> D-Fructose 6-phosphate (R00771, EC 5.3.1.9). Catalysed by glucose-6-phosphate isomerase: pgi1.
Glutathione <=> Cys-Gly. Glutathione + H2O <=> Cys-Gly + L-Glutamate (R00494, EC 3.4.19.13). Catalysed by gamma-glutamyltranspeptidase / glutathione hydrolase: PKF022_11140.
Cys-Gly <=> Glycine + L-Cysteine. Cys-Gly + H2O <=> L-Cysteine + Glycine (R00899, EC 3.4.11.1, 3.4.11.2). Catalysed by leucyl aminopeptidase: pepA (PKF022_12760); aminopeptidase N: pepN (PKF022_12350).
Glutathione <=> (5-L-Glutamyl)-L-amino acid. Glutathione + L-Amino acid <=> Cys-Gly + (5-L-Glutamyl)-L-amino acid (R01262, EC 2.3.2.2). Catalysed by gamma-glutamyltranspeptidase / glutathione hydrolase: PKF022_11140.
R-S-Glutathione <=> R-S-Cysteinylglycine. R-S-Glutathione + H2O <=> R-S-Cysteinylglycine + L-Glutamate (R03916, EC 2.3.2.2). Catalysed by gamma-glutamyltranspeptidase / glutathione hydrolase: PKF022_11140.
R-S-Cysteinylglycine <=> S-Substituted L-cysteine. R-S-Cysteinylglycine + H2O <=> S-Substituted L-cysteine + Glycine (R04951, EC 3.4.11.1, 3.4.11.2). Catalysed by leucyl aminopeptidase: pepA; aminopeptidase N: pepN.
ITP <=> IDP. ATP + IDP <=> ADP + ITP (R00722, EC 2.7.4.6). Catalysed by nucleoside-diphosphate kinase: ndk.
Acyl-[acyl-carrier protein] <=> trans-2,3-Dehydroacyl-[acyl-carrier protein]. Acyl-[acyl-carrier protein] + NADP+ <=> trans-2,3-Dehydroacyl-[acyl-carrier protein] + NADPH + H+ (R01404, EC 1.3.1.10). Catalysed by enoyl-[acyl-carrier protein] reductase I: fabI.
Deoxycytidine <=> dCMP. dCMP + H2O <=> Deoxycytidine + Orthophosphate (R01664, EC 3.1.3.5). Catalysed by 5'/3'-nucleotidase: surE.
Pyridoxal <=> Pyridoxamine. Pyridoxamine + H2O + Oxygen <=> Pyridoxal + Ammonia + Hydrogen peroxide (R01710, EC 1.4.3.5). Catalysed by pyridoxamine 5'-phosphate oxidase: pdxH.
Pyridoxal <=> Pyridoxine. Pyridoxine + Oxygen <=> Pyridoxal + Hydrogen peroxide (R01711, EC 1.4.3.5). Catalysed by pyridoxamine 5'-phosphate oxidase: pdxH.
(R)-S-Lactoylglutathione <=> (R)-Lactate. (R)-S-Lactoylglutathione + H2O <=> Glutathione + (R)-Lactate (R01736, EC 3.1.2.6). Catalysed by hydroxyacylglutathione hydrolase: PKF022_00280.
O-Acetyl-L-homoserine <=> L-Homoserine. Acetyl-CoA + L-Homoserine <=> CoA + O-Acetyl-L-homoserine (R01776, EC 2.3.1.31). Catalysed by homoserine O-acetyltransferase/O-succinyltransferase: metX.
Nicotinamide-beta-riboside <=> Nicotinamide D-ribonucleotide. Nicotinamide D-ribonucleotide + H2O <=> Nicotinamide-beta-riboside + Orthophosphate (R02323, EC 3.1.3.5). Catalysed by 5'/3'-nucleotidase: surE.
Nicotinamide D-ribonucleotide <=> NAD+. ATP + Nicotinamide D-ribonucleotide <=> Diphosphate + NAD+ (R00137, EC 2.7.7.18). Catalysed by nicotinate-nucleotide adenylyltransferase: nadD.
Deoxyuridine <=> dUMP. dUMP + H2O <=> Deoxyuridine + Orthophosphate (R02102, EC 3.1.3.5). Catalysed by 5'/3'-nucleotidase: surE.
beta-D-Fructose 6-phosphate <=> alpha-D-Glucose 6-phosphate. alpha-D-Glucose 6-phosphate <=> beta-D-Fructose 6-phosphate (R02740, EC 5.3.1.9). Catalysed by glucose-6-phosphate isomerase: pgi1.
3-Oxoacyl-[acyl-carrier protein] <=> (3R)-3-Hydroxyacyl-[acyl-carrier protein]. (3R)-3-Hydroxyacyl-[acyl-carrier protein] + NADP+ <=> 3-Oxoacyl-[acyl-carrier protein] + NADPH + H+ (R02767, EC 1.1.1.100). Catalysed by 3-oxoacyl-[acyl-carrier protein] reductase: PKF022_02200.
(3R)-3-Hydroxyacyl-[acyl-carrier protein] <=> trans-2,3-Dehydroacyl-[acyl-carrier protein]. (3R)-3-Hydroxyacyl-[acyl-carrier protein] <=> trans-2,3-Dehydroacyl-[acyl-carrier protein] + H2O (R10208, EC 4.2.1.59). Catalysed by 3-hydroxyacyl-[acyl-carrier-protein] dehydratase: fabZ.
UDP-N-acetylmuramoyl-L-alanine <=> UDP-N-acetylmuramoyl-L-alanyl-D-glutamate. ATP + UDP-N-acetylmuramoyl-L-alanine + D-Glutamate <=> ADP + Orthophosphate + UDP-N-acetylmuramoyl-L-alanyl-D-glutamate (R02783, EC 6.3.2.9). Catalysed by UDP-N-acetylmuramoylalanine--D-glutamate ligase: murD (PKF022_01670).
UDP-N-acetylmuramoyl-L-alanyl-gamma-D-glutamyl-L-lysine <=> UDPMurNAc(oyl-L-Ala-D-gamma-Glu-L-Lys-D-Ala-D-Ala). ATP + UDP-N-acetylmuramoyl-L-alanyl-gamma-D-glutamyl-L-lysine + D-Alanyl-D-alanine <=> ADP + Orthophosphate + UDPMurNAc(oyl-L-Ala-D-gamma-Glu-L-Lys-D-Ala-D-Ala) (R04573, EC 6.3.2.10). Catalysed by UDP-N-acetylmuramoyl-tripeptide--D-alanyl-D-alanine ligase: murF.
UDPMurNAc(oyl-L-Ala-D-gamma-Glu-L-Lys-D-Ala-D-Ala) <=> MurAc(oyl-L-Ala-D-gamma-Glu-L-Lys-D-Ala-D-Ala)-diphospho-undecaprenol. UDPMurNAc(oyl-L-Ala-D-gamma-Glu-L-Lys-D-Ala-D-Ala) + di-trans,poly-cis-Undecaprenyl phosphate <=> UMP + MurAc(oyl-L-Ala-D-gamma-Glu-L-Lys-D-Ala-D-Ala)-diphospho-undecaprenol (R05629, EC 2.7.8.13). Catalysed by phospho-N-acetylmuramoyl-pentapeptide-transferase: mraY.
MurAc(oyl-L-Ala-D-gamma-Glu-L-Lys-D-Ala-D-Ala)-diphospho-undecaprenol <=> Undecaprenyl-diphospho-N-acetylmuramoyl-(N-acetylglucosamine)-L-alanyl-gamma-D-glutamyl-L-lysyl-D-alanyl-D-alanine. MurAc(oyl-L-Ala-D-gamma-Glu-L-Lys-D-Ala-D-Ala)-diphospho-undecaprenol + UDP-N-acetyl-alpha-D-glucosamine <=> Undecaprenyl-diphospho-N-acetylmuramoyl-(N-acetylglucosamine)-L-alanyl-gamma-D-glutamyl-L-lysyl-D-alanyl-D-alanine + UDP (R05662, EC 2.4.1.227). Catalysed by UDP-N-acetylglucosamine--N-acetylmuramyl-(pentapeptide) pyrophosphoryl-undecaprenol N-acetylglucosamine transferase: murG.
Pantetheine <=> Pantetheine 4'-phosphate. ATP + Pantetheine <=> ADP + Pantetheine 4'-phosphate (R02971, EC 2.7.1.33). Catalysed by type III pantothenate kinase: coaX.
UDP-N-acetylmuramoyl-L-alanine <=> UDP-N-acetylmuramate. ATP + UDP-N-acetylmuramate + L-Alanine <=> ADP + Orthophosphate + UDP-N-acetylmuramoyl-L-alanine (R03193, EC 6.3.2.8). Catalysed by UDP-N-acetylmuramate--alanine ligase: murC (PKF022_01700).
2-Carboxy-2,5-dihydro-5-oxofuran-2-acetate <=> 3-Carboxy-cis,cis-muconate (R03307, EC 5.5.1.2). Catalysed by 3-carboxy-cis,cis-muconate cycloisomerase: pcaB (PKF022_18470).
2-Carboxy-2,5-dihydro-5-oxofuran-2-acetate <=> 2-Oxo-2,3-dihydrofuran-5-acetate. 2-Carboxy-2,5-dihydro-5-oxofuran-2-acetate <=> 2-Oxo-2,3-dihydrofuran-5-acetate + CO2 (R03470, EC 4.1.1.44). Catalysed by 4-carboxymuconolactone decarboxylase: pcaC (PKF022_13070).
3'-AMP <=> Adenosine. 3'-AMP + H2O <=> Adenosine + Orthophosphate (R01562, EC 3.1.3.6). Catalysed by 5'/3'-nucleotidase: surE.
3'-UMP <=> Uridine. 3'-UMP + H2O <=> Uridine + Orthophosphate (R01877, EC 3.1.3.6). Catalysed by 5'/3'-nucleotidase: surE.
Carbamate <=> Carbamoyl phosphate. ATP + Carbamate <=> ADP + Carbamoyl phosphate (R01395, EC 6.3.5.5). Catalysed by carbamoyl-phosphate synthase large subunit: carB; carbamoyl-phosphate synthase small subunit: carA.
Hydrogen selenide <=> Selenophosphoric acid. ATP + Hydrogen selenide + H2O <=> AMP + Selenophosphoric acid + Orthophosphate (R03595, EC 2.7.9.3). Catalysed by selenide, water dikinase: selD (PKF022_06690).
Glutaminyl-tRNA <=> L-Glutamine. ATP + L-Glutamine + tRNA(Gln) <=> AMP + Diphosphate + Glutaminyl-tRNA (R03652, EC 6.1.1.18). Catalysed by glutaminyl-tRNA synthetase: glnS (PKF022_15350).
Glutaminyl-tRNA <=> L-Glutamyl-tRNA(Gln). Glutaminyl-tRNA + L-Glutamate + Orthophosphate + ADP <=> L-Glutamyl-tRNA(Gln) + L-Glutamine + ATP + H2O (R03905, EC 6.3.5.7). Catalysed by aspartyl-tRNA(Asn)/glutamyl-tRNA(Gln) amidotransferase subunit A: gatA (PKF022_18180); aspartyl-tRNA(Asn)/glutamyl-tRNA(Gln) amidotransferase subunit B: gatB (PKF022_18170); aspartyl-tRNA(Asn)/glutamyl-tRNA(Gln) amidotransferase subunit C: gatC (PKF022_18190).
3'-CMP <=> Cytidine. 3'-CMP + H2O <=> Cytidine + Orthophosphate (R02370, EC 3.1.3.6). Catalysed by 5'/3'-nucleotidase: surE.
3-Hydroxyisovaleryl-CoA <=> 3-Methylcrotonyl-CoA. 3-Hydroxyisovaleryl-CoA <=> 3-Methylcrotonyl-CoA + H2O (R04137, EC 4.2.1.17). Catalysed by enoyl-CoA hydratase: paaF.
(2S,3S)-3-Hydroxy-2-methylbutanoyl-CoA <=> 2-Methylbut-2-enoyl-CoA. (2S,3S)-3-Hydroxy-2-methylbutanoyl-CoA <=> 2-Methylbut-2-enoyl-CoA + H2O (R04204, EC 4.2.1.17). Catalysed by enoyl-CoA hydratase: paaF.
Selenohomocysteine <=> L-Selenomethionine. Selenohomocysteine + 5-Methyltetrahydropteroyltri-L-glutamate <=> L-Selenomethionine + Tetrahydropteroyltri-L-glutamate (R09365, EC 2.1.1.13). Catalysed by 5-methyltetrahydrofolate--homocysteine methyltransferase: metH1, metH2.
Guanosine 3'-phosphate <=> Guanosine. Guanosine 3'-phosphate + H2O <=> Guanosine + Orthophosphate (R02148, EC 3.1.3.6). Catalysed by 5'/3'-nucleotidase: surE.
Chloroacetic acid <=> Glycolate. Chloroacetic acid + H2O <=> Glycolate + Hydrochloric acid (R05287, EC 3.8.1.2, 3.8.1.3). Catalysed by 2-haloacid dehalogenase: dheII_1 (PKF022_15100), dheII_2 (PKF022_18430); haloacetate dehalogenase: PKF022_09940.
(S)-2-Aminobutanoate <=> 2-Oxobutanoate. (S)-2-Aminobutanoate + 2-Oxoglutarate <=> 2-Oxobutanoate + L-Glutamate (R10991, EC 2.6.1.42). Catalysed by branched-chain amino acid aminotransferase: ilvE.
(S)-2-Aminobutanoate <=> gamma-L-Glutamyl-L-2-aminobutyrate. ATP + L-Glutamate + (S)-2-Aminobutanoate <=> ADP + Orthophosphate + gamma-L-Glutamyl-L-2-aminobutyrate (R10993, EC 6.3.2.2). Catalysed by glutamate---cysteine ligase: gshA.
gamma-L-Glutamyl-L-2-aminobutyrate <=> Ophthalmate. ATP + gamma-L-Glutamyl-L-2-aminobutyrate + Glycine <=> ADP + Orthophosphate + Ophthalmate (R10994, EC 6.3.2.3). Catalysed by glutathione synthase: gshB.
Acyl-[acyl-carrier protein] <=> Acyl phosphate. Acyl-[acyl-carrier protein] + Orthophosphate <=> Acyl phosphate + Acyl-carrier protein (R12240, EC 2.3.1.274). Catalysed by phosphate acyltransferase: plsX (PKF022_04310).
Acyl-[acyl-carrier protein] + Malonyl-[acyl-carrier protein] <=> 3-Oxoacyl-[acyl-carrier protein] + CO2 + Acyl-carrier protein (R02768, EC 2.3.1.179). Catalysed by 3-oxoacyl-[acyl-carrier-protein] synthase II: fabF.

Other genes on the map:
PKF022_14140: hypothetical protein [K00407]
petA (PKF022_01250): ubiquinol-cytochrome c reductase iron-sulfur subunit [K00411; EC 7.1.1.8]
petB (PKF022_01260): ubiquinol-cytochrome c reductase cytochrome b subunit [K00412]
petC (PKF022_01270): ubiquinol-cytochrome c reductase cytochrome c1 subunit [K00413]
atpB-1 (PKF022_00170): F-type H+-transporting ATPase subunit a [K02108]
atpF (PKF022_00190): F-type H+-transporting ATPase subunit b [K02109]

The pathway described above: Metabolic pathways - Polynucleobacter sp. KF022
KEGG pathway polk01100
